Phenylalanine, tyrosine and tryptophan biosynthesis in Homo sapiens
Subsystem of blankName (saracardoso/Metabolic_Models), a genome-scale metabolic model of Homo sapiens. It holds 106 reactions and 109 genes.

reaction | equation | compartment | EC | gene rule | PMID
MAR03940 | O2 + phenylalanine + tetrahydrobiopterin → dihydrobiopterin + H2O + tyrosine | cytosol | 1.14.16.1 | PAH | 3298976, 4074362 Closed in the default model.
MAR06728 | O2 + tetrahydrobiopterin + tyrosine → dihydrobiopterin + H2O + L-dopa | cytosol | 1.14.16.2 | TH | - Closed in the default model.
MAR06730 | L-dopa + SAM → 3-O-methyldopa + H+ + SAH | cytosol | 2.1.1.6 | COMT or LRRC51 or TOMT | 12075857
MAR06731 | H+ + L-dopa → CO2 + dopamine | cytosol | 4.1.1.28 | DDC | - Closed in the default model.
MAR06734 | H2O + salsolinol ⇌ acetaldehyde + dopamine | cytosol | - | - | 8891913, 10556560, 8891913, 10556560, 8891913, 10556560
MAR06765 | 3-methoxytyramine + acetaldehyde → H2O + N-methylsalsolinol | cytosol | - | - | 8891913, 10556560, 8891913, 8891913, 10556560, 10556560 Closed in the default model.
MAR06741 | ascorbate + dopamine + O2 → dehydroascorbic acid + H2O + noradrenaline | cytosol | 1.14.17.1 | DBH | -
MAR06742 | 4,6,7-trihydroxy-1,2,3,4-tetrahydroisoquinoline + H2O ⇌ formaldehyde + noradrenaline | cytosol | - | - | 8891913
MAR06743 | noradrenaline + SAM → adrenaline + H+ + SAH | cytosol | 2.1.1.28 | PNMT | -
MAR06745 | adrenaline + H2O + O2 → 3,4-dihydroxymandelaldehyde + H2O2 + methylamine | cytosol | 1.4.3.4 | MAOB or MAOA | -
MAR06753 | 3,4-dihydroxymandelaldehyde + H2O + NAD+ → 3,4-dihydroxymandelate + 2 H+ + NADH | cytosol | 1.2.1.5 | ALDH3B1 or ALDH3A1 or ALDH3B2 or ALDH1A3 | 10424772, 11958479, 3466164 Closed in the default model.
MAR06755 | 3,4-dihydroxymandelate + SAM → H+ + SAH + vanillylmandelate | cytosol | 2.1.1.6 | COMT or LRRC51 or TOMT | - Closed in the default model.
MAR06754 | 3,4-dihydroxymandelaldehyde + H2O + NADP+ → 3,4-dihydroxymandelate + 2 H+ + NADPH | cytosol | 1.2.1.5 | ALDH3B1 or ALDH3A1 or ALDH3B2 or ALDH1A3 | 11790142, 12604221
MAR06756 | 3,4-dihydroxymandelaldehyde + H+ + NADH ⇌ 3,4-dihydroxyphenylethyleneglycol + NAD+ | cytosol | 1.1.1.1 | ADHFE1 or ADH6 or ADH1A or ADH7 or ADH1B or ADH5 or ADH4 or ADH1C | -
MAR06746 | adrenaline + SAM → H+ + L-metanephrine + SAH | cytosol | 2.1.1.6 | COMT or LRRC51 or TOMT | -
MAR06747 | H2O + L-metanephrine + O2 → 3-methoxy-4-hydroxyphenylglycolaldehyde + H2O2 + methylamine | cytosol | 1.4.3.4 | MAOB or MAOA | - Closed in the default model.
MAR06748 | 3-methoxy-4-hydroxyphenylglycolaldehyde + H2O + NAD+ → 2 H+ + NADH + vanillylmandelate | cytosol | 1.2.1.5 | ALDH3B1 or ALDH3A1 or ALDH3B2 or ALDH1A3 | 17379813, 18621017 Closed in the default model.
MAR06749 | 3-methoxy-4-hydroxyphenylglycolaldehyde + H2O + NADP+ → 2 H+ + NADPH + vanillylmandelate | cytosol | 1.2.1.5 | ALDH3B1 or ALDH3A1 or ALDH3B2 or ALDH1A3 | 17379813, 18621017
MAR06750 | noradrenaline + SAM → H+ + normetanephrine + SAH | cytosol | 2.1.1.6 | COMT or LRRC51 or TOMT | -
MAR06751 | H2O + normetanephrine + O2 → 3-methoxy-4-hydroxyphenylglycolaldehyde + H+ + H2O2 + NH3 | cytosol | 1.4.3.4 | MAOB or MAOA | -
MAR06752 | H2O + noradrenaline + O2 → 3,4-dihydroxymandelaldehyde + H+ + H2O2 + NH3 | cytosol | 1.4.3.4 | MAOB or MAOA | -
MAR06758 | dopamine + H2O + O2 → 3,4-dihydroxyphenylacetaldehyde + H+ + H2O2 + NH3 | cytosol | 1.4.3.4, 1.4.3.6, 1.4.3.21, 1.4.3.22 | AOC1 or MAOB or AOC3 or AOC2 or MAOA | -
MAR06760 | 3,4-dihydroxyphenylacetaldehyde + H2O + NAD+ → 3,4-dihydroxyphenylacetate + 2 H+ + NADH | cytosol | 1.2.1.5 | ALDH3B1 or ALDH3A1 or ALDH3B2 or ALDH1A3 | - Closed in the default model.
MAR06762 | 3,4-dihydroxyphenylacetate + SAM → H+ + homovanillate + SAH | cytosol | 2.1.1.6 | COMT or LRRC51 or TOMT | -
MAR06761 | 3,4-dihydroxyphenylacetaldehyde + H2O + NADP+ → 3,4-dihydroxyphenylacetate + 2 H+ + NADPH | cytosol | 1.2.1.5 | ALDH3B1 or ALDH3A1 or ALDH3B2 or ALDH1A3 | -
MAR06763 | dopamine + SAM → 3-methoxytyramine + H+ + SAH | cytosol | 2.1.1.6 | COMT or LRRC51 or TOMT | -
MAR06764 | 3-methoxytyramine + H2O + O2 → 3-methoxy-4-hydroxyphenylacetaldehyde + H+ + H2O2 + NH3 | cytosol | 1.4.3.4 | MAOB or MAOA | - Closed in the default model.
MAR06766 | 3-methoxy-4-hydroxyphenylacetaldehyde + H2O + NAD+ → 2 H+ + homovanillate + NADH | cytosol | 1.2.1.5 | ALDH3B1 or ALDH3A1 or ALDH3B2 or ALDH1A3 | 17379813, 18621017 Closed in the default model.
MAR06767 | 3-methoxy-4-hydroxyphenylacetaldehyde + H2O + NADP+ → 2 H+ + homovanillate + NADPH | cytosol | 1.2.1.5 | ALDH3B1 or ALDH3A1 or ALDH3B2 or ALDH1A3 | 1898068 Closed in the default model.
MAR06808 | dopamine + H2O2 → dopamine-O-quinone + 2 H2O | cytosol | 1.11.1.7 | PRDX6 or EPX or PXDN or PXDNL or LPO | 9164836 Closed in the default model.
MAR06811 | 5-S-glutathionyl-dopamine ⇌ dopamine-O-quinone + GSH | cytosol | 2.5.1.18 | MGST1 or GSTO2 or GSTP1 or MGST2 or GSTT2 or GSTZ1 or GSTT2B or GSTM1 or GSTM5 or GSTM3 or MGST3 or GSTO1 or HPGDS or GSTM4 or GSTA4 or GSTA3 or GSTA5 or GSTK1 or GSTM2 or GSTA1 or GSTA2 | 9164836, 10903891
MAR06813 | dopamine-O-quinone + H2O2 → dopaminochrome + H+ + 2 H2O | cytosol | 1.11.1.7, 1.11.1.8, 1.11.2.2 | MPO or TPO or PRDX6 or EPX or LPO | - Closed in the default model.
MAR06817 | dopaminochrome + H+ + NADPH ⇌ leukoaminochrome + NADP+ | cytosol | 1.6.5.5 | CRYZ | 9164836
MAR06883 | 5-S-glutathionyl-L-dopa ⇌ GSH + L-dopaquinone | cytosol | 2.5.1.18 | MGST1 or GSTO2 or GSTP1 or MGST2 or GSTT2 or GSTZ1 or GSTT2B or GSTM1 or GSTM5 or GSTM3 or MGST3 or GSTO1 or HPGDS or GSTM4 or GSTA4 or GSTA3 or GSTA5 or GSTK1 or GSTM2 or GSTA1 or GSTA2 | 10903891, 10903891, 10903891, 10903891
MAR06876 | 2-carboxy-2,3-dihydro-5,6-dihydroxyindole + L-dopaquinone → L-dopa + L-dopachrome | cytosol | - | - | 11744399 Closed in the default model.
MAR06888 | L-dopachrome → 5,6-dihydroxyindole-2-carboxylate | cytosol | 5.3.3.12 | DCT | - Closed in the default model.
MAR06729 | 2 H+ + O2 + tyrosine → H2O + L-dopa | cytosol | 1.14.18.1 | TYR | - Closed in the default model.
MAR06768 | AKG + tyrosine → 4-hydroxyphenylpyruvate + glutamate | cytosol | 2.6.1.1, 2.6.1.5, 2.6.1.57 | GOT1 or GOT2 or TAT | 15865, 3207426, 4396841, 7719646, 7999802
MAR06772 | 4-hydroxyphenylpyruvate + O2 → CO2 + homogentisate | cytosol | 1.13.11.27 | HPD | 2014797, 3037254, 4627454 Closed in the default model.
MAR06774 | homogentisate + O2 → 4-maleylacetoacetate + H+ | cytosol | 1.13.11.5 | HGD | 7705358, 9244427
MAR06776 | 4-maleylacetoacetate → fumarylacetoacetate | cytosol | 5.2.1.2 | GSTZ1 | -
MAR06778 | fumarylacetoacetate + H2O → acetoacetate + fumarate + H+ | cytosol | 3.7.1.2 | FAH | 8364576
MAR06782 | 4-hydroxyphenylpyruvate + H+ + NADH → 4-hydroxyphenyllactate + NAD+ | cytosol | 1.1.1.222, 1.1.1.237 | - | -
MAR06783 | 4-hydroxyphenyllactate → 4-coumarate + H2O | cytosol | - | - | -
MAR06784 | 4-coumarate + ATP + CoA → 4-coumaroyl-CoA + AMP + PPi | cytosol | 6.2.1.12 | - | -
MAR06785 | 4-coumaroyl-CoA + CoA + H2O + NAD+ → 4-hydroxybenzoyl-CoA + acetyl-CoA + H+ + NADH | cytosol | - | - | -
MAR06786 | 4-hydroxybenzoyl-CoA + H2O → 4-hydroxybenzoate + CoA + H+ | cytosol | 3.1.2.23 | - | -
MAR04222 | 4-hydroxy-2-quinolinecarboxylic acid + glutamate + H2O ⇌ AKG + kynurenine | cytosol | 2.6.1.7 | AADAT or KYAT3 or KYAT1 | 10756023, 10756023
MAR04244 | 3-hydroxy-L-kynurenine + AKG → 4-(2-amino-3-hydroxyphenyl)-2,4-dioxobutanoate + glutamate | cytosol | 2.6.1.7 | AADAT or KYAT3 or KYAT1 | 1017797 Closed in the default model.
MAR04245 | 4-(2-amino-3-hydroxyphenyl)-2,4-dioxobutanoate → H2O + xanthurenate | cytosol | - | - | 18124509, 6027578 Closed in the default model.
MAR04246 | 3-hydroxy-L-kynurenine + AKG ⇌ glutamate + H2O + xanthurenate | cytosol | 2.6.1.7 | AADAT or KYAT3 or KYAT1 | 10559215, 8908429
MAR06725 | AKG + phenylalanine ⇌ glutamate + phenylpyruvate | cytosol | 2.6.1.1, 2.6.1.5, 2.6.1.57 | GOT1 or GOT2 or TAT | -
MAR06726 | O2 + phenylpyruvate → 2-hydroxyphenylacetate + CO2 | cytosol | 1.13.11.27 | HPD | -
MAR04220 | 3-hydroxy-L-kynurenine + H2O + NADP+ ⇌ H+ + kynurenine + NADPH + O2 | cytosol | 1.14.13.9 | KMO | -
MAR04224 | H2O + kynurenine → alanine + anthranilate + H+ | cytosol | 3.7.1.3 | KYNU | 12850267, 2243296, 2732805, 377059, 501446, 6027578, 6466295
MAR06720 | 2 H+ + kynurenine + UDP-glucuronate → 3-hydroxykynurenine-O-beta-D-glucoside + UDP | cytosol | - | - | -
MAR06721 | 3-hydroxykynurenine-O-beta-D-glucoside + NADH → 4-(2-amino-3-hydroxyphenyl)-4-oxobutanoic acid-O-glucoside + NAD+ + NH3 | cytosol | 3.5.4.- | - | 10409626
MAR06770 | H2O + O2 + tyrosine → 4-hydroxyphenylpyruvate + H+ + H2O2 + NH3 | cytosol | 1.4.3.2 | IL4I1 | 15865, 3207426, 4396841, 7719646, 7999802
MAR06787 | H+ + tyrosine → CO2 + tyramine | cytosol | 4.1.1.28 | DDC | -
MAR06789 | H2O + O2 + tyramine → 4-hydroxyphenylacetaldehyde + H+ + H2O2 + NH3 | cytosol | 1.4.3.4, 1.4.3.21 | AOC1 or MAOB or AOC3 or AOC2 or MAOA | -
MAR06790 | 4-hydroxyphenylacetaldehyde + H2O + NAD+ → 4-hydroxyphenylacetate + 2 H+ + NADH | cytosol | 1.2.1.5 | ALDH3B1 or ALDH3A1 or ALDH3B2 or ALDH1A3 | - Closed in the default model.
MAR06791 | 4-hydroxyphenylacetaldehyde + H2O + NADP+ → 4-hydroxyphenylacetate + 2 H+ + NADPH | cytosol | 1.2.1.5 | ALDH3B1 or ALDH3A1 or ALDH3B2 or ALDH1A3 | -
MAR06874 | O2 + tyrosine → H2O + L-dopaquinone | cytosol | 1.14.18.1 | TYR | - Closed in the default model.
MAR04214 | O2 + tryptophan → L-formylkynurenine | cytosol | 1.13.11.11, 1.13.11.52 | IDO1 or TDO2 or IDO2 | 10564724, 446865, 7514170 Closed in the default model.
MAR04216 | H2O + L-formylkynurenine → formate + H+ + kynurenine | cytosol | 3.5.1.49, 3.5.1.9 | AFMID | - Closed in the default model.
MAR04218 | H2O + L-formylkynurenine → alanine + formylanthranilate + H+ | cytosol | 3.7.1.3 | KYNU | 11354681, 162555, 17334708, 1772066 Closed in the default model.
MAR04219 | formylanthranilate + H2O → anthranilate + formate + H+ | cytosol | 3.5.1.9 | AFMID | 4140137, 4190298 Closed in the default model.
MAR04225 | 3-hydroxy-L-kynurenine + H2O → 3-hydroxyanthranilate + alanine | cytosol | 3.7.1.3 | KYNU | -
MAR04231 | 2-amino-3-carboxymuconate semialdehyde + H+ → 2-aminomuconate semialdehyde + CO2 | cytosol | 4.1.1.45 | ACMSD | 12140278
MAR04232 | 2-aminomuconate semialdehyde ⇌ H+ + H2O + picolinic acid | cytosol | - | - | 9291104
MAR04233 | 2-aminomuconate semialdehyde + H2O + NAD+ → 2-aminomuconate + 2 H+ + NADH | cytosol | 1.2.1.32 | - | - Closed in the default model.
MAR04235 | 2-aminomuconate + H2O + NADPH → 2-oxoadipate + NADP+ + NH3 | cytosol | 1.5.1.- | - | - Closed in the default model.
MAR04242 | glutaryl-CoA + H+ + ubiquinone → CO2 + crotonyl-CoA + ubiquinol | mitochondria | 1.3.8.6 | GCDH | 3081514 Closed in the default model.
MAR04243 | FAD + glutaryl-CoA + H+ → CO2 + crotonyl-CoA + FADH2 | mitochondria | 1.3.8.6 | GCDH | - Closed in the default model.
MAR06707 | H+ + tryptophan → CO2 + tryptamine | cytosol | 4.1.1.28 | DDC | -
MAR06713 | H2O + O2 + tryptamine → H+ + H2O2 + indole-3-acetaldehyde + NH3 | cytosol | 1.4.3.4, 1.4.3.22 | AOC1 or MAOB or MAOA | -
MAR06714 | H2O + indole-3-acetaldehyde + NAD+ → 2 H+ + indoleacetate + NADH | cytosol | 1.2.1.3 | ALDH3A2 or ALDH2 or ALDH1B1 or ALDH9A1 or ALDH7A1 | -
MAR06716 | 5-hydroxy-L-tryptophan + O2 → 5-hydroxy-N-formylkynurenine | cytosol | 1.13.11.52 | IDO1 or IDO2 | -
MAR06717 | 5-hydroxy-N-formylkynurenine + H2O → 5-hydroxykynurenine + formate + H+ | cytosol | 3.5.1.9 | AFMID | -
MAR06718 | 5-hydroxykynurenine + H+ → 5-hydroxykynurenamine + CO2 | cytosol | 4.1.1.28 | DDC | -
MAR06719 | 5-hydroxykynurenamine + O2 → 4,6-dihydroxyquinoline + H+ + H2O2 + NH3 | cytosol | 1.4.3.4 | MAOB or MAOA | -
MAR06736 | salsolinol + SAM → H+ + N-methylsalsolinol + SAH | cytosol | 2.1.1.6 | COMT or LRRC51 or TOMT | 10556560, 8891913, 10556560, 8891913, 10556560, 8891913, 10556560, 8891913 Closed in the default model.
MAR06738 | H2O + salsolinol-1-carboxylate → dopamine + pyruvate | cytosol | - | - | 10556560, 10556560, 8891914, 8891914, 8891914, 10556560 Closed in the default model.
MAR06740 | salsolinol-1-carboxylate → 1,2-dehydrosalsolinol + CO2 + 2 H+ | cytosol | 4.1.1.28 | DDC | 10556560, 8891913, 10556560, 8891913, 10556560, 8891913, 10556560, 8891913 Closed in the default model.
MAR06807 | 6,7-dihydroxy-1,2,3,4-tetrahydroisoquinoline + H2O → dopamine + formaldehyde | cytosol | - | - | 8891913 Closed in the default model.
MAR06849 | 3,5-diiodo-L-thyronine + NADPH ⇌ 3-monoiodo-L-thyronine + iodide + NADP+ | endoplasmic reticulum | 1.97.1.10 | DIO2 or DIO1 | -
MAR06841 | 3,5-diiodo-L-thyronine + iodide + NADP+ ⇌ NADPH + triiodothyronine | endoplasmic reticulum | 1.97.1.10 | DIO2 or DIO1 | -
MAR06875 | 2-carboxy-2,3-dihydro-5,6-dihydroxyindole + H+ → L-dopaquinone | cytosol | - | - | 11744399 Closed in the default model.
MAR06877 | 5-S-cysteinyldopa → cysteine + L-dopaquinone | cytosol | - | - | 8931873, 8819121, 8819121, 8931873, 8819121, 8931873 Closed in the default model.
MAR07628 | O2 + phenylalanine → 2-phenylacetamide + CO2 + H2O | cytosol | 1.11.1.7 | PRDX6 or EPX or PXDN or PXDNL or LPO | -
MAR07756 | 2-phenylacetamide + H2O → H+ + NH3 + phenylacetate | cytosol | 3.5.1.4 | FAAH2 | -
MAR08794 | ATP + CoA + phenylacetate → AMP + phenylacetyl-CoA + PPi | cytosol | - | - | -
MAR08795 | glutamine + phenylacetyl-CoA → CoA + phenylacetylglutamine | cytosol | - | - | -
MAR08796 | glycine + phenylacetyl-CoA → CoA + H+ + phenylacetylglycine | cytosol | 2.3.1.13 | GLYAT | - Closed in the default model.
MAR08539 | O2 + phenylalanine + tetrahydrobiopterin → 4alpha-hydroxytetrahydrobiopterin + tyrosine | cytosol | 1.14.16.1 | PAH | -
MAR06826 | 3,3-diiodo-L-thyronine + iodide + NADP+ ⇌ NADPH + triiodothyronine | cytosol | 1.97.1.10, 1.97.1.11 | DIO3 or DIO2 or DIO1 | -
MAR06854 | iodide + NADP+ + triiodothyronine ⇌ NADPH + thyroxine | cytosol | 1.97.1.10 | DIO2 or DIO1 | -
MAR06829 | 3,3-diiodo-L-thyronine + PAPS → 3,3-diiodo-L-thyronine-4-O-sulfate + H+ + PAP | cytosol | 2.8.2.- | NDST1 or UST or CHST10 or CHST8 or SULT4A1 or CHST5 or HS6ST1 or NDST4 or CHST4 or CHST7 or HS2ST1 or CHST9 or GAL3ST2 or NDST3 or NDST2 or HS6ST2 or SULT1B1 or CHST2 or GAL3ST3 or CHST6 or HS6ST3 or GAL3ST4 or SULT1C4 or SULT1C2 | 10199779, 9463486, 8767510, 11397879, 12039030 Closed in the default model.
MAR06831 | 3,3-diiodo-L-thyronine-4-O-sulfate + H2O → 3,3-diiodo-L-thyronine + H+ + sulfate | cytosol | 3.1.6.2 | STS | 8767510, 2765556, 7263841, 11861502, 3988241 Closed in the default model.
MAR06834 | 3,3-diiodo-L-thyronine + iodide + NADP+ ⇌ NADPH + reverse triiodthyronine | cytosol | 1.97.1.10 | DIO2 or DIO1 | -
MAR06838 | PAPS + reverse triiodthyronine → 3,5,3-triiodothyronine-4-sulfate + H+ + PAP | cytosol | 2.8.2.- | SULT1B1 or SULT1C2 | 10199779, 9463486, 8767510, 11397879, 12039030 Closed in the default model.
MAR06839 | 3,5,3-triiodothyronine-4-sulfate + H2O → H+ + reverse triiodthyronine + sulfate | cytosol | 3.1.6.2 | STS | 3988241, 8767510, 2765556, 7263841, 11861502 Closed in the default model.
MAR06844 | 3,5-diiodo-L-thyronine + PAPS → 3,5-diiodo-L-thyronine-4-O-sulfate + H+ + PAP | cytosol | 2.8.2.- | SULT1B1 or SULT1C2 | 10199779, 9463486, 8767510, 11397879, 12039030 Closed in the default model.
MAR06845 | 3,5-diiodo-L-thyronine-4-O-sulfate + H2O → 3,5-diiodo-L-thyronine + H+ + sulfate | cytosol | 3.1.6.2 | STS | 3988241, 8767510, 2765556, 7263841, 11861502 Closed in the default model.
MAR06850 | 3-monoiodo-L-thyronine + PAPS → 3-monoiodo-L-thyronine-4-O-sulfate + H+ + PAP | cytosol | 2.8.2.- | SULT1B1 or SULT1C2 | 10199779, 9463486, 8767510, 11397879, 12039030 Closed in the default model.
MAR06851 | 3-monoiodo-L-thyronine-4-O-sulfate + H2O → 3-monoiodo-L-thyronine + H+ + sulfate | cytosol | 3.1.6.2 | STS | 3988241, 8767510, 2765556, 7263841, 11861502 Closed in the default model.